Pathway: Metabolic pathways - Aequorivita sublithincola (part 1 of 5)
KEGG pathway asl01100
Organism: Aequorivita sublithincola (Prokaryotes > Bacteria > Bacteroidota > Aequorivita)
Projected from a reference pathway through KEGG orthologs, so not all of it need apply to this organism.
Class: Pathway map

## Fatty acid biosynthesis, elongation (module M00083, complete in this genome)
Step 1: Acetyl-[acyl-carrier protein] + Malonyl-[acyl-carrier protein] <=> Acetoacetyl-[acp]. Acetyl-[acyl-carrier protein] + Malonyl-[acyl-carrier protein] <=> Acetoacetyl-[acp] + CO2 + Acyl-carrier protein (R04355, EC 2.3.1.179, 2.3.1.41). Catalysed by 3-oxoacyl-[acyl-carrier-protein] synthase I: Aeqsu_0924, Aeqsu_0936, Aeqsu_2709; 3-oxoacyl-[acyl-carrier-protein] synthase II: Aeqsu_0920, Aeqsu_1078.
Step 2: Acetoacetyl-[acp] <=> (3R)-3-Hydroxybutanoyl-[acyl-carrier protein]. (3R)-3-Hydroxybutanoyl-[acyl-carrier protein] + NADP+ <=> Acetoacetyl-[acp] + NADPH + H+ (R04533, EC 1.1.1.100). Catalysed by 3-oxoacyl-[acyl-carrier protein] reductase: Aeqsu_0033, Aeqsu_0474, Aeqsu_0937, Aeqsu_2655.
Step 3: (3R)-3-Hydroxybutanoyl-[acyl-carrier protein] <=> But-2-enoyl-[acyl-carrier protein]. (3R)-3-Hydroxybutanoyl-[acyl-carrier protein] <=> But-2-enoyl-[acyl-carrier protein] + H2O (R04428, EC 4.2.1.59). Catalysed by 3-hydroxyacyl-[acyl-carrier-protein] dehydratase: Aeqsu_0915, Aeqsu_0931, Aeqsu_2710; UDP-3-O-[3-hydroxymyristoyl] N-acetylglucosamine deacetylase / 3-hydroxyacyl-[acyl-carrier-protein] dehydratase: Aeqsu_2649.
Step 4: But-2-enoyl-[acyl-carrier protein] <=> Butyryl-[acp]. Butyryl-[acp] + NAD+ <=> But-2-enoyl-[acyl-carrier protein] + NADH + H+ (R04429, EC 1.3.1.9). Catalysed by enoyl-[acyl-carrier protein] reductase I: Aeqsu_3227; enoyl-[acyl-carrier protein] reductase II: Aeqsu_0051. Alternatively: Butyryl-[acp] + NADP+ <=> But-2-enoyl-[acyl-carrier protein] + NADPH + H+ (R04430, EC 1.3.1.10, 1.3.1.104). Catalysed by enoyl-[acyl-carrier protein] reductase I: Aeqsu_3227; enoyl-[acyl-carrier protein] reductase III: Aeqsu_2711.
Step 5: Butyryl-[acp] + Malonyl-[acyl-carrier protein] <=> 3-Oxohexanoyl-[acp]. Butyryl-[acp] + Malonyl-[acyl-carrier protein] <=> 3-Oxohexanoyl-[acp] + CO2 + Acyl-carrier protein (R04952, EC 2.3.1.179, 2.3.1.41). Catalysed by 3-oxoacyl-[acyl-carrier-protein] synthase I: Aeqsu_0924, Aeqsu_0936, Aeqsu_2709; 3-oxoacyl-[acyl-carrier-protein] synthase II: Aeqsu_0920, Aeqsu_1078.
Step 6: 3-Oxohexanoyl-[acp] <=> (3R)-3-Hydroxyhexanoyl-[acyl-carrier protein]. (3R)-3-Hydroxyhexanoyl-[acyl-carrier protein] + NADP+ <=> 3-Oxohexanoyl-[acp] + NADPH + H+ (R04953, EC 1.1.1.100). Catalysed by 3-oxoacyl-[acyl-carrier protein] reductase: Aeqsu_0033, Aeqsu_0474, Aeqsu_0937, Aeqsu_2655.
Step 7: (3R)-3-Hydroxyhexanoyl-[acyl-carrier protein] <=> trans-Hex-2-enoyl-[acp]. (3R)-3-Hydroxyhexanoyl-[acyl-carrier protein] <=> trans-Hex-2-enoyl-[acp] + H2O (R04954, EC 4.2.1.59). Catalysed by 3-hydroxyacyl-[acyl-carrier-protein] dehydratase: Aeqsu_0915, Aeqsu_0931, Aeqsu_2710; UDP-3-O-[3-hydroxymyristoyl] N-acetylglucosamine deacetylase / 3-hydroxyacyl-[acyl-carrier-protein] dehydratase: Aeqsu_2649.
Step 8: trans-Hex-2-enoyl-[acp] <=> Hexanoyl-[acp]. Hexanoyl-[acp] + NAD+ <=> trans-Hex-2-enoyl-[acp] + NADH + H+ (R04955, EC 1.3.1.9). Catalysed by enoyl-[acyl-carrier protein] reductase I: Aeqsu_3227; enoyl-[acyl-carrier protein] reductase II: Aeqsu_0051. Alternatively: Hexanoyl-[acp] + NADP+ <=> trans-Hex-2-enoyl-[acp] + NADPH + H+ (R04956, EC 1.3.1.10, 1.3.1.104). Catalysed by enoyl-[acyl-carrier protein] reductase I: Aeqsu_3227; enoyl-[acyl-carrier protein] reductase III: Aeqsu_2711.
Step 9: Hexanoyl-[acp] + Malonyl-[acyl-carrier protein] <=> 3-Oxooctanoyl-[acp]. Hexanoyl-[acp] + Malonyl-[acyl-carrier protein] <=> 3-Oxooctanoyl-[acp] + CO2 + Acyl-carrier protein (R04957, EC 2.3.1.179, 2.3.1.41). Catalysed by 3-oxoacyl-[acyl-carrier-protein] synthase I: Aeqsu_0924, Aeqsu_0936, Aeqsu_2709; 3-oxoacyl-[acyl-carrier-protein] synthase II: Aeqsu_0920, Aeqsu_1078.
Step 10: 3-Oxooctanoyl-[acp] <=> (3R)-3-Hydroxyoctanoyl-[acyl-carrier protein]. (3R)-3-Hydroxyoctanoyl-[acyl-carrier protein] + NADP+ <=> 3-Oxooctanoyl-[acp] + NADPH + H+ (R04536, EC 1.1.1.100). Catalysed by 3-oxoacyl-[acyl-carrier protein] reductase: Aeqsu_0033, Aeqsu_0474, Aeqsu_0937, Aeqsu_2655.
Step 11: (3R)-3-Hydroxyoctanoyl-[acyl-carrier protein] <=> trans-Oct-2-enoyl-[acp]. (3R)-3-Hydroxyoctanoyl-[acyl-carrier protein] <=> trans-Oct-2-enoyl-[acp] + H2O (R04537, EC 4.2.1.59). Catalysed by 3-hydroxyacyl-[acyl-carrier-protein] dehydratase: Aeqsu_0915, Aeqsu_0931, Aeqsu_2710; UDP-3-O-[3-hydroxymyristoyl] N-acetylglucosamine deacetylase / 3-hydroxyacyl-[acyl-carrier-protein] dehydratase: Aeqsu_2649.
Step 12: trans-Oct-2-enoyl-[acp] <=> Octanoyl-[acp]. Octanoyl-[acp] + NAD+ <=> trans-Oct-2-enoyl-[acp] + NADH + H+ (R04958, EC 1.3.1.9). Catalysed by enoyl-[acyl-carrier protein] reductase I: Aeqsu_3227; enoyl-[acyl-carrier protein] reductase II: Aeqsu_0051. Alternatively: Octanoyl-[acp] + NADP+ <=> trans-Oct-2-enoyl-[acp] + NADPH + H+ (R04959, EC 1.3.1.10, 1.3.1.104). Catalysed by enoyl-[acyl-carrier protein] reductase I: Aeqsu_3227; enoyl-[acyl-carrier protein] reductase III: Aeqsu_2711.
Step 13: Octanoyl-[acp] + Malonyl-[acyl-carrier protein] <=> 3-Oxodecanoyl-[acp]. Octanoyl-[acp] + Malonyl-[acyl-carrier protein] <=> 3-Oxodecanoyl-[acp] + CO2 + Acyl-carrier protein (R04960, EC 2.3.1.179, 2.3.1.41). Catalysed by 3-oxoacyl-[acyl-carrier-protein] synthase I: Aeqsu_0924, Aeqsu_0936, Aeqsu_2709; 3-oxoacyl-[acyl-carrier-protein] synthase II: Aeqsu_0920, Aeqsu_1078.
Step 14: 3-Oxodecanoyl-[acp] <=> (3R)-3-Hydroxydecanoyl-[acyl-carrier protein]. (3R)-3-Hydroxydecanoyl-[acyl-carrier protein] + NADP+ <=> 3-Oxodecanoyl-[acp] + NADPH (R04534, EC 1.1.1.100). Catalysed by 3-oxoacyl-[acyl-carrier protein] reductase: Aeqsu_0033, Aeqsu_0474, Aeqsu_0937, Aeqsu_2655.
Step 15: (3R)-3-Hydroxydecanoyl-[acyl-carrier protein] <=> trans-Dec-2-enoyl-[acp]. (3R)-3-Hydroxydecanoyl-[acyl-carrier protein] <=> trans-Dec-2-enoyl-[acp] + H2O (R04535, EC 4.2.1.59). Catalysed by 3-hydroxyacyl-[acyl-carrier-protein] dehydratase: Aeqsu_0915, Aeqsu_0931, Aeqsu_2710; UDP-3-O-[3-hydroxymyristoyl] N-acetylglucosamine deacetylase / 3-hydroxyacyl-[acyl-carrier-protein] dehydratase: Aeqsu_2649.
Step 16: trans-Dec-2-enoyl-[acp] <=> Decanoyl-[acp]. Decanoyl-[acp] + NAD+ <=> trans-Dec-2-enoyl-[acp] + NADH + H+ (R04961, EC 1.3.1.9). Catalysed by enoyl-[acyl-carrier protein] reductase I: Aeqsu_3227; enoyl-[acyl-carrier protein] reductase II: Aeqsu_0051. Alternatively: Decanoyl-[acp] + NADP+ <=> trans-Dec-2-enoyl-[acp] + NADPH + H+ (R04962, EC 1.3.1.10, 1.3.1.104). Catalysed by enoyl-[acyl-carrier protein] reductase I: Aeqsu_3227; enoyl-[acyl-carrier protein] reductase III: Aeqsu_2711.
Step 17: Decanoyl-[acp] + Malonyl-[acyl-carrier protein] <=> 3-Oxododecanoyl-[acp]. Decanoyl-[acp] + Malonyl-[acyl-carrier protein] <=> 3-Oxododecanoyl-[acp] + CO2 + Acyl-carrier protein (R04963, EC 2.3.1.179, 2.3.1.41). Catalysed by 3-oxoacyl-[acyl-carrier-protein] synthase I: Aeqsu_0924, Aeqsu_0936, Aeqsu_2709; 3-oxoacyl-[acyl-carrier-protein] synthase II: Aeqsu_0920, Aeqsu_1078.
Step 18: 3-Oxododecanoyl-[acp] <=> (3R)-3-Hydroxydodecanoyl-[acyl-carrier protein]. (3R)-3-Hydroxydodecanoyl-[acyl-carrier protein] + NADP+ <=> 3-Oxododecanoyl-[acp] + NADPH + H+ (R04964, EC 1.1.1.100). Catalysed by 3-oxoacyl-[acyl-carrier protein] reductase: Aeqsu_0033, Aeqsu_0474, Aeqsu_0937, Aeqsu_2655.
Step 19: (3R)-3-Hydroxydodecanoyl-[acyl-carrier protein] <=> trans-Dodec-2-enoyl-[acp]. (3R)-3-Hydroxydodecanoyl-[acyl-carrier protein] <=> trans-Dodec-2-enoyl-[acp] + H2O (R04965, EC 4.2.1.59). Catalysed by 3-hydroxyacyl-[acyl-carrier-protein] dehydratase: Aeqsu_0915, Aeqsu_0931, Aeqsu_2710; UDP-3-O-[3-hydroxymyristoyl] N-acetylglucosamine deacetylase / 3-hydroxyacyl-[acyl-carrier-protein] dehydratase: Aeqsu_2649.
Step 20: trans-Dodec-2-enoyl-[acp] <=> Dodecanoyl-[acyl-carrier protein]. Dodecanoyl-[acyl-carrier protein] + NAD+ <=> trans-Dodec-2-enoyl-[acp] + NADH + H+ (R04724, EC 1.3.1.9). Catalysed by enoyl-[acyl-carrier protein] reductase I: Aeqsu_3227; enoyl-[acyl-carrier protein] reductase II: Aeqsu_0051. Alternatively: Dodecanoyl-[acyl-carrier protein] + NADP+ <=> trans-Dodec-2-enoyl-[acp] + NADPH + H+ (R04725, EC 1.3.1.10, 1.3.1.104). Catalysed by enoyl-[acyl-carrier protein] reductase I: Aeqsu_3227; enoyl-[acyl-carrier protein] reductase III: Aeqsu_2711.
Step 21: Dodecanoyl-[acyl-carrier protein] + Malonyl-[acyl-carrier protein] <=> 3-Oxotetradecanoyl-[acp]. Dodecanoyl-[acyl-carrier protein] + Malonyl-[acyl-carrier protein] <=> 3-Oxotetradecanoyl-[acp] + CO2 + Acyl-carrier protein (R04726, EC 2.3.1.179, 2.3.1.41). Catalysed by 3-oxoacyl-[acyl-carrier-protein] synthase I: Aeqsu_0924, Aeqsu_0936, Aeqsu_2709; 3-oxoacyl-[acyl-carrier-protein] synthase II: Aeqsu_0920, Aeqsu_1078.
Step 22: 3-Oxotetradecanoyl-[acp] <=> (3R)-3-Hydroxytetradecanoyl-[acyl-carrier protein]. (3R)-3-Hydroxytetradecanoyl-[acyl-carrier protein] + NADP+ <=> 3-Oxotetradecanoyl-[acp] + NADPH + H+ (R04566, EC 1.1.1.100). Catalysed by 3-oxoacyl-[acyl-carrier protein] reductase: Aeqsu_0033, Aeqsu_0474, Aeqsu_0937, Aeqsu_2655.
Step 23: (3R)-3-Hydroxytetradecanoyl-[acyl-carrier protein] <=> trans-Tetradec-2-enoyl-[acp]. (3R)-3-Hydroxytetradecanoyl-[acyl-carrier protein] <=> trans-Tetradec-2-enoyl-[acp] + H2O (R04568, EC 4.2.1.59). Catalysed by 3-hydroxyacyl-[acyl-carrier-protein] dehydratase: Aeqsu_0915, Aeqsu_0931, Aeqsu_2710; UDP-3-O-[3-hydroxymyristoyl] N-acetylglucosamine deacetylase / 3-hydroxyacyl-[acyl-carrier-protein] dehydratase: Aeqsu_2649.
Step 24: trans-Tetradec-2-enoyl-[acp] <=> Tetradecanoyl-[acp]. Tetradecanoyl-[acp] + NAD+ <=> trans-Tetradec-2-enoyl-[acp] + NADH + H+ (R04966, EC 1.3.1.9). Catalysed by enoyl-[acyl-carrier protein] reductase I: Aeqsu_3227; enoyl-[acyl-carrier protein] reductase II: Aeqsu_0051. Alternatively: Tetradecanoyl-[acp] + NADP+ <=> trans-Tetradec-2-enoyl-[acp] + NADPH + H+ (R04967, EC 1.3.1.10, 1.3.1.104). Catalysed by enoyl-[acyl-carrier protein] reductase I: Aeqsu_3227; enoyl-[acyl-carrier protein] reductase III: Aeqsu_2711.
Step 25: Tetradecanoyl-[acp] + Malonyl-[acyl-carrier protein] <=> 3-Oxohexadecanoyl-[acp]. Tetradecanoyl-[acp] + Malonyl-[acyl-carrier protein] <=> 3-Oxohexadecanoyl-[acp] + CO2 + Acyl-carrier protein (R04968, EC 2.3.1.179, 2.3.1.41). Catalysed by 3-oxoacyl-[acyl-carrier-protein] synthase I: Aeqsu_0924, Aeqsu_0936, Aeqsu_2709; 3-oxoacyl-[acyl-carrier-protein] synthase II: Aeqsu_0920, Aeqsu_1078.
Step 26: 3-Oxohexadecanoyl-[acp] <=> (3R)-3-Hydroxypalmitoyl-[acyl-carrier protein]. (3R)-3-Hydroxypalmitoyl-[acyl-carrier protein] + NADP+ <=> 3-Oxohexadecanoyl-[acp] + NADPH + H+ (R04543, EC 1.1.1.100). Catalysed by 3-oxoacyl-[acyl-carrier protein] reductase: Aeqsu_0033, Aeqsu_0474, Aeqsu_0937, Aeqsu_2655.
Step 27: (3R)-3-Hydroxypalmitoyl-[acyl-carrier protein] <=> trans-Hexadec-2-enoyl-[acp]. (3R)-3-Hydroxypalmitoyl-[acyl-carrier protein] <=> trans-Hexadec-2-enoyl-[acp] + H2O (R04544, EC 4.2.1.59). Catalysed by 3-hydroxyacyl-[acyl-carrier-protein] dehydratase: Aeqsu_0915, Aeqsu_0931, Aeqsu_2710; UDP-3-O-[3-hydroxymyristoyl] N-acetylglucosamine deacetylase / 3-hydroxyacyl-[acyl-carrier-protein] dehydratase: Aeqsu_2649.
Step 28: trans-Hexadec-2-enoyl-[acp] <=> Hexadecanoyl-[acp]. Hexadecanoyl-[acp] + NAD+ <=> trans-Hexadec-2-enoyl-[acp] + NADH + H+ (R04969, EC 1.3.1.9). Catalysed by enoyl-[acyl-carrier protein] reductase I: Aeqsu_3227; enoyl-[acyl-carrier protein] reductase II: Aeqsu_0051. Alternatively: Hexadecanoyl-[acp] + NADP+ <=> trans-Hexadec-2-enoyl-[acp] + NADPH + H+ (R04970, EC 1.3.1.10, 1.3.1.104). Catalysed by enoyl-[acyl-carrier protein] reductase I: Aeqsu_3227; enoyl-[acyl-carrier protein] reductase III: Aeqsu_2711.

## Citrate cycle (TCA cycle, Krebs cycle) (module M00009, complete in this genome)
Step 1: Acetyl-CoA + Oxaloacetate <=> Citrate. Citrate + CoA <=> Acetyl-CoA + H2O + Oxaloacetate (R00351, EC 2.3.3.1). Catalysed by citrate synthase: Aeqsu_1937.
Step 2: Citrate <=> Isocitrate. Citrate <=> cis-Aconitate + H2O (R01325, EC 4.2.1.3). Catalysed by aconitate hydratase: Aeqsu_0301, Aeqsu_0757. Then: Isocitrate <=> cis-Aconitate + H2O (R01900, EC 4.2.1.3). Catalysed by aconitate hydratase: Aeqsu_0301, Aeqsu_0757. Alternatively: Citrate <=> Isocitrate (R01324, EC 4.2.1.3). Catalysed by aconitate hydratase: Aeqsu_0301, Aeqsu_0757.
Step 3: Isocitrate <=> 2-Oxoglutarate. Isocitrate + NADP+ <=> Oxalosuccinate + NADPH + H+ (R01899, EC 1.1.1.42). Catalysed by isocitrate dehydrogenase: Aeqsu_0264. Then: Oxalosuccinate <=> 2-Oxoglutarate + CO2 (R00268, EC 1.1.1.42). Catalysed by isocitrate dehydrogenase: Aeqsu_0264. Alternatively: Isocitrate + NADP+ <=> 2-Oxoglutarate + CO2 + NADPH + H+ (R00267, EC 1.1.1.42). Catalysed by isocitrate dehydrogenase: Aeqsu_0264.
Step 4: 2-Oxoglutarate + Enzyme N6-(lipoyl)lysine => [Dihydrolipoyllysine-residue succinyltransferase] S-succinyldihydrolipoyllysine. 2-Oxoglutarate + Thiamin diphosphate <=> 3-Carboxy-1-hydroxypropyl-ThPP + CO2 (R00621, EC 1.2.4.2). Catalysed by 2-oxoglutarate dehydrogenase E1 component: Aeqsu_1435. Then: 3-Carboxy-1-hydroxypropyl-ThPP + Enzyme N6-(lipoyl)lysine <=> [Dihydrolipoyllysine-residue succinyltransferase] S-succinyldihydrolipoyllysine + Thiamin diphosphate (R03316, EC 1.2.4.2). Catalysed by 2-oxoglutarate dehydrogenase E1 component: Aeqsu_1435. Alternatively: 2-Oxoglutarate + Enzyme N6-(lipoyl)lysine <=> [Dihydrolipoyllysine-residue succinyltransferase] S-succinyldihydrolipoyllysine + CO2 (R01700, EC 1.2.4.2). Catalysed by 2-oxoglutarate dehydrogenase E1 component: Aeqsu_1435.
Step 5: [Dihydrolipoyllysine-residue succinyltransferase] S-succinyldihydrolipoyllysine => Succinyl-CoA + Enzyme N6-(dihydrolipoyl)lysine. Succinyl-CoA + Enzyme N6-(dihydrolipoyl)lysine <=> CoA + [Dihydrolipoyllysine-residue succinyltransferase] S-succinyldihydrolipoyllysine (R02570, EC 2.3.1.61). Catalysed by 2-oxoglutarate dehydrogenase E2 component (dihydrolipoamide succinyltransferase): Aeqsu_1436, Aeqsu_1791, Aeqsu_2086.
Step 6: Enzyme N6-(dihydrolipoyl)lysine <=> Enzyme N6-(lipoyl)lysine. Enzyme N6-(dihydrolipoyl)lysine + NAD+ <=> Enzyme N6-(lipoyl)lysine + NADH + H+ (R07618, EC 1.8.1.4). Catalysed by dihydrolipoyl dehydrogenase: Aeqsu_2621, Aeqsu_3053.
Step 7: Succinyl-CoA <=> Succinate. ATP + Succinate + CoA <=> ADP + Orthophosphate + Succinyl-CoA (R00405, EC 6.2.1.5). Catalysed by succinyl-CoA synthetase alpha subunit: Aeqsu_2654; succinyl-CoA synthetase beta subunit: Aeqsu_0057.
Step 8: Succinate <=> Fumarate. Quinone + Succinate <=> Hydroquinone + Fumarate (R02164, EC 1.3.5.1). Catalysed by succinate dehydrogenase flavoprotein subunit: Aeqsu_1459; succinate dehydrogenase iron-sulfur subunit: Aeqsu_1458; succinate dehydrogenase cytochrome b subunit: Aeqsu_1460.
Step 9: Fumarate <=> (S)-Malate. (S)-Malate <=> Fumarate + H2O (R01082, EC 4.2.1.2). Catalysed by fumarate hydratase, class II: Aeqsu_2977.
Step 10: (S)-Malate <=> Oxaloacetate. (S)-Malate + NAD+ <=> Oxaloacetate + NADH + H+ (R00342, EC 1.1.1.37). Catalysed by malate dehydrogenase: Aeqsu_0584. Alternatively: (S)-Malate + Quinone <=> Oxaloacetate + Hydroquinone (R00361, EC 1.1.5.4). Catalysed by malate dehydrogenase (quinone): Aeqsu_2153.

## De novo purine biosynthesis, PRPP + glutamine => IMP (module M00048, complete in this genome)
Step 1: 5-Phospho-alpha-D-ribose 1-diphosphate + L-Glutamine <=> 5-Phosphoribosylamine. 5-Phosphoribosylamine + Diphosphate + L-Glutamate <=> L-Glutamine + 5-Phospho-alpha-D-ribose 1-diphosphate + H2O (R01072, EC 2.4.2.14). Catalysed by amidophosphoribosyltransferase: Aeqsu_1073.
Step 2: 5-Phosphoribosylamine <=> 5'-Phosphoribosylglycinamide. ATP + 5-Phosphoribosylamine + Glycine <=> ADP + Orthophosphate + 5'-Phosphoribosylglycinamide (R04144, EC 6.3.4.13). Catalysed by phosphoribosylamine---glycine ligase: Aeqsu_1190.
Step 3: 5'-Phosphoribosylglycinamide <=> 5'-Phosphoribosyl-N-formylglycinamide. 10-Formyltetrahydrofolate + 5'-Phosphoribosylglycinamide <=> Tetrahydrofolate + 5'-Phosphoribosyl-N-formylglycinamide (R04325, EC 2.1.2.2). Catalysed by phosphoribosylglycinamide formyltransferase 1: Aeqsu_1076. Alternatively: Formate + ATP + 5'-Phosphoribosylglycinamide <=> ADP + Orthophosphate + 5'-Phosphoribosyl-N-formylglycinamide (R06974, EC 6.3.1.21). Catalysed by phosphoribosylglycinamide formyltransferase 2: Aeqsu_0521.
Step 4: 5'-Phosphoribosyl-N-formylglycinamide <=> 2-(Formamido)-N1-(5'-phosphoribosyl)acetamidine. ATP + 5'-Phosphoribosyl-N-formylglycinamide + L-Glutamine + H2O <=> ADP + Orthophosphate + 2-(Formamido)-N1-(5'-phosphoribosyl)acetamidine + L-Glutamate (R04463, EC 6.3.5.3). Catalysed by phosphoribosylformylglycinamidine synthase: Aeqsu_3022.
Step 5: 2-(Formamido)-N1-(5'-phosphoribosyl)acetamidine <=> Aminoimidazole ribotide. ATP + 2-(Formamido)-N1-(5'-phosphoribosyl)acetamidine <=> ADP + Orthophosphate + Aminoimidazole ribotide (R04208, EC 6.3.3.1). Catalysed by phosphoribosylformylglycinamidine cyclo-ligase: Aeqsu_0403.
Step 6: Aminoimidazole ribotide <=> 5-Carboxyamino-1-(5-phospho-D-ribosyl)imidazole. ATP + Aminoimidazole ribotide + HCO3- <=> ADP + Orthophosphate + 5-Carboxyamino-1-(5-phospho-D-ribosyl)imidazole (R07404, EC 6.3.4.18). Catalysed by 5-(carboxyamino)imidazole ribonucleotide synthase: Aeqsu_1747.
Step 7: 5-Carboxyamino-1-(5-phospho-D-ribosyl)imidazole <=> 1-(5-Phospho-D-ribosyl)-5-amino-4-imidazolecarboxylate (R07405, EC 5.4.99.18). Catalysed by 5-(carboxyamino)imidazole ribonucleotide mutase: Aeqsu_1745.
Step 8: 1-(5-Phospho-D-ribosyl)-5-amino-4-imidazolecarboxylate <=> 1-(5'-Phosphoribosyl)-5-amino-4-(N-succinocarboxamide)-imidazole. ATP + 1-(5-Phospho-D-ribosyl)-5-amino-4-imidazolecarboxylate + L-Aspartate <=> ADP + Orthophosphate + 1-(5'-Phosphoribosyl)-5-amino-4-(N-succinocarboxamide)-imidazole (R04591, EC 6.3.2.6). Catalysed by phosphoribosylaminoimidazole-succinocarboxamide synthase: Aeqsu_2869.
Step 9: 1-(5'-Phosphoribosyl)-5-amino-4-(N-succinocarboxamide)-imidazole <=> 1-(5'-Phosphoribosyl)-5-amino-4-imidazolecarboxamide. 1-(5'-Phosphoribosyl)-5-amino-4-(N-succinocarboxamide)-imidazole <=> Fumarate + 1-(5'-Phosphoribosyl)-5-amino-4-imidazolecarboxamide (R04559, EC 4.3.2.2). Catalysed by adenylosuccinate lyase: Aeqsu_2447.
Step 10: 1-(5'-Phosphoribosyl)-5-amino-4-imidazolecarboxamide <=> 1-(5'-Phosphoribosyl)-5-formamido-4-imidazolecarboxamide. 10-Formyltetrahydrofolate + 1-(5'-Phosphoribosyl)-5-amino-4-imidazolecarboxamide <=> Tetrahydrofolate + 1-(5'-Phosphoribosyl)-5-formamido-4-imidazolecarboxamide (R04560, EC 2.1.2.3). Catalysed by phosphoribosylaminoimidazolecarboxamide formyltransferase / IMP cyclohydrolase: Aeqsu_0558.
Step 11: 1-(5'-Phosphoribosyl)-5-formamido-4-imidazolecarboxamide <=> IMP. IMP + H2O <=> 1-(5'-Phosphoribosyl)-5-formamido-4-imidazolecarboxamide (R01127, EC 3.5.4.10). Catalysed by phosphoribosylaminoimidazolecarboxamide formyltransferase / IMP cyclohydrolase: Aeqsu_0558.

## Heme biosynthesis, plants and bacteria, glutamate => heme (module M00121, complete in this genome)
Step 1: L-Glutamate <=> L-Glutamyl-tRNA(Glu). tRNA(Glu) + L-Glutamate + ATP <=> L-Glutamyl-tRNA(Glu) + Diphosphate + AMP (R05578, EC 6.1.1.17). Catalysed by glutamyl-tRNA synthetase: Aeqsu_1225.
Step 2: L-Glutamyl-tRNA(Glu) <=> (S)-4-Amino-5-oxopentanoate. L-Glutamyl-tRNA(Glu) + NADPH + H+ <=> (S)-4-Amino-5-oxopentanoate + tRNA(Glu) + NADP+ (R04109, EC 1.2.1.70). Catalysed by glutamyl-tRNA reductase: Aeqsu_1308.
Step 3: (S)-4-Amino-5-oxopentanoate <=> 5-Aminolevulinate. 5-Aminolevulinate <=> (S)-4-Amino-5-oxopentanoate (R02272, EC 5.4.3.8). Catalysed by glutamate-1-semialdehyde 2,1-aminomutase: Aeqsu_1687.
Step 4: 5-Aminolevulinate <=> Porphobilinogen. 2 5-Aminolevulinate <=> Porphobilinogen + 2 H2O (R00036, EC 4.2.1.24). Catalysed by porphobilinogen synthase: Aeqsu_1318.
Step 5: Porphobilinogen <=> Hydroxymethylbilane. 4 Porphobilinogen + H2O <=> Hydroxymethylbilane + 4 Ammonia (R00084, EC 2.5.1.61). Catalysed by hydroxymethylbilane synthase: Aeqsu_1309.
Step 6: Hydroxymethylbilane <=> Uroporphyrinogen III. Hydroxymethylbilane <=> Uroporphyrinogen III + H2O (R03165, EC 4.2.1.75). Catalysed by uroporphyrinogen-III synthase: Aeqsu_1312, Aeqsu_1565.
Step 7: Uroporphyrinogen III <=> Coproporphyrinogen III. Uroporphyrinogen III <=> Coproporphyrinogen III + 4 CO2 (R03197, EC 4.1.1.37). Catalysed by uroporphyrinogen decarboxylase: Aeqsu_1313.
Step 8: Coproporphyrinogen III <=> Protoporphyrinogen IX. Coproporphyrinogen III + Oxygen <=> Protoporphyrinogen IX + 2 CO2 + 2 H2O (R03220, EC 1.3.3.3). Catalysed by coproporphyrinogen III oxidase: Aeqsu_1316. Alternatively: Coproporphyrinogen III + 2 S-Adenosyl-L-methionine <=> Protoporphyrinogen IX + 2 CO2 + 2 L-Methionine + 2 5'-Deoxyadenosine (R06895, EC 1.3.98.3). Catalysed by oxygen-independent coproporphyrinogen III oxidase: Aeqsu_0107.
Step 9: Protoporphyrinogen IX <=> Protoporphyrin. Protoporphyrinogen IX + 3 Acceptor <=> Protoporphyrin + 3 Reduced acceptor (R12605, EC 1.3.99.-). Catalysed by protoporphyrinogen IX oxidase: Aeqsu_1300.
Step 10: Protoporphyrin <=> Heme. Protoporphyrin + Fe2+ <=> Heme + 2 H+ (R00310, EC 4.98.1.1). Catalysed by protoporphyrin/coproporphyrin ferrochelatase: Aeqsu_1303.

## Histidine biosynthesis, PRPP => histidine (module M00026, complete in this genome)
Step 1: 5-Phospho-alpha-D-ribose 1-diphosphate <=> 1-(5-Phospho-D-ribosyl)-ATP. 1-(5-Phospho-D-ribosyl)-ATP + Diphosphate <=> ATP + 5-Phospho-alpha-D-ribose 1-diphosphate (R01071, EC 2.4.2.17). Catalysed by ATP phosphoribosyltransferase: Aeqsu_2663.
Step 2: 1-(5-Phospho-D-ribosyl)-ATP <=> Phosphoribosyl-AMP. 1-(5-Phospho-D-ribosyl)-ATP + H2O <=> Phosphoribosyl-AMP + Diphosphate (R04035, EC 3.6.1.31). Catalysed by phosphoribosyl-AMP cyclohydrolase / phosphoribosyl-ATP pyrophosphohydrolase: Aeqsu_2670.
Step 3: Phosphoribosyl-AMP <=> 5-(5-Phospho-D-ribosylaminoformimino)-1-(5-phosphoribosyl)-imidazole-4-carboxamide. Phosphoribosyl-AMP + H2O <=> 5-(5-Phospho-D-ribosylaminoformimino)-1-(5-phosphoribosyl)-imidazole-4-carboxamide (R04037, EC 3.5.4.19). Catalysed by phosphoribosyl-AMP cyclohydrolase / phosphoribosyl-ATP pyrophosphohydrolase: Aeqsu_2670.
Step 4: 5-(5-Phospho-D-ribosylaminoformimino)-1-(5-phosphoribosyl)-imidazole-4-carboxamide <=> N-(5'-Phospho-D-1'-ribulosylformimino)-5-amino-1-(5''-phospho-D-ribosyl)-4-imidazolecarboxamide (R04640, EC 5.3.1.16). Catalysed by phosphoribosylformimino-5-aminoimidazole carboxamide ribotide isomerase: Aeqsu_2668.
Step 5: N-(5'-Phospho-D-1'-ribulosylformimino)-5-amino-1-(5''-phospho-D-ribosyl)-4-imidazolecarboxamide <=> D-erythro-1-(Imidazol-4-yl)glycerol 3-phosphate. N-(5'-Phospho-D-1'-ribulosylformimino)-5-amino-1-(5''-phospho-D-ribosyl)-4-imidazolecarboxamide + L-Glutamine <=> D-erythro-1-(Imidazol-4-yl)glycerol 3-phosphate + 1-(5'-Phosphoribosyl)-5-amino-4-imidazolecarboxamide + L-Glutamate (R04558, EC 4.3.2.10). Catalysed by imidazole glycerol-phosphate synthase subunit HisF: Aeqsu_2669; imidazole glycerol-phosphate synthase subunit HisH: Aeqsu_2667.
Step 6: D-erythro-1-(Imidazol-4-yl)glycerol 3-phosphate <=> 3-(Imidazol-4-yl)-2-oxopropyl phosphate. D-erythro-1-(Imidazol-4-yl)glycerol 3-phosphate <=> 3-(Imidazol-4-yl)-2-oxopropyl phosphate + H2O (R03457, EC 4.2.1.19). Catalysed by imidazoleglycerol-phosphate dehydratase / histidinol-phosphatase: Aeqsu_2666.
Step 7: 3-(Imidazol-4-yl)-2-oxopropyl phosphate <=> L-Histidinol phosphate. L-Histidinol phosphate + 2-Oxoglutarate <=> 3-(Imidazol-4-yl)-2-oxopropyl phosphate + L-Glutamate (R03243, EC 2.6.1.9). Catalysed by histidinol-phosphate aminotransferase: Aeqsu_2665.
Step 8: L-Histidinol phosphate <=> L-Histidinol. L-Histidinol phosphate + H2O <=> L-Histidinol + Orthophosphate (R03013, EC 3.1.3.15). Catalysed by imidazoleglycerol-phosphate dehydratase / histidinol-phosphatase: Aeqsu_2666.
Step 9: L-Histidinol <=> L-Histidinal. L-Histidinol + NAD+ <=> L-Histidinal + NADH + H+ (R03012, EC 1.1.1.23). Catalysed by histidinol dehydrogenase: Aeqsu_2664.
Step 10: L-Histidinal <=> L-Histidine. L-Histidinal + H2O + NAD+ <=> L-Histidine + NADH + H+ (R01163, EC 1.1.1.23). Catalysed by histidinol dehydrogenase: Aeqsu_2664.

## Deoxyribonucleotide biosynthesis, ADP/GDP/CDP/UDP => dATP/dGTP/dCTP/dUTP (module M00053, complete in this genome)
Step 1: ADP <=> dADP. dADP + Thioredoxin disulfide + H2O <=> Thioredoxin + ADP (R02017, EC 1.17.4.1). Catalysed by ribonucleoside-diphosphate reductase alpha chain: Aeqsu_0582, Aeqsu_1268; ribonucleoside-diphosphate reductase beta chain: Aeqsu_1269.
Step 2: dADP <=> dATP. ATP + dADP <=> ADP + dATP (R01137, EC 2.7.4.6). Catalysed by nucleoside-diphosphate kinase: Aeqsu_2495.
Step 3: New starting compound: GDP <=> dGDP. dGDP + Thioredoxin disulfide + H2O <=> GDP + Thioredoxin (R02019, EC 1.17.4.1). Catalysed by ribonucleoside-diphosphate reductase alpha chain: Aeqsu_0582, Aeqsu_1268; ribonucleoside-diphosphate reductase beta chain: Aeqsu_1269.
Step 4: dGDP <=> dGTP. ATP + dGDP <=> ADP + dGTP (R01857, EC 2.7.4.6). Catalysed by nucleoside-diphosphate kinase: Aeqsu_2495.
Step 5: New starting compound: CDP <=> dCDP. dCDP + Thioredoxin disulfide + H2O <=> Thioredoxin + CDP (R02024, EC 1.17.4.1). Catalysed by ribonucleoside-diphosphate reductase alpha chain: Aeqsu_0582, Aeqsu_1268; ribonucleoside-diphosphate reductase beta chain: Aeqsu_1269.
Step 6: dCDP <=> dCTP. ATP + dCDP <=> ADP + dCTP (R02326, EC 2.7.4.6). Catalysed by nucleoside-diphosphate kinase: Aeqsu_2495.
Step 7: New starting compound: UDP <=> dUDP. dUDP + Thioredoxin disulfide + H2O <=> Thioredoxin + UDP (R02018, EC 1.17.4.1). Catalysed by ribonucleoside-diphosphate reductase alpha chain: Aeqsu_0582, Aeqsu_1268; ribonucleoside-diphosphate reductase beta chain: Aeqsu_1269.
Step 8: dUDP <=> dUTP. ATP + dUDP <=> ADP + dUTP (R02331, EC 2.7.4.6). Catalysed by nucleoside-diphosphate kinase: Aeqsu_2495.

## Gluconeogenesis, oxaloacetate => fructose-6P (module M00003, complete in this genome)
Step 1: Oxaloacetate <=> Phosphoenolpyruvate. ATP + Oxaloacetate <=> ADP + Phosphoenolpyruvate + CO2 (R00341, EC 4.1.1.49). Catalysed by phosphoenolpyruvate carboxykinase (ATP): Aeqsu_1425.
Step 2: Phosphoenolpyruvate <=> 2-Phospho-D-glycerate. 2-Phospho-D-glycerate <=> Phosphoenolpyruvate + H2O (R00658, EC 4.2.1.11). Catalysed by enolase 1/2/3: Aeqsu_1936.
Step 3: 2-Phospho-D-glycerate <=> 3-Phospho-D-glycerate (R01518, EC 5.4.2.12). Catalysed by 2,3-bisphosphoglycerate-independent phosphoglycerate mutase: Aeqsu_0490.
Step 4: 3-Phospho-D-glycerate <=> 3-Phospho-D-glyceroyl phosphate. ATP + 3-Phospho-D-glycerate <=> ADP + 3-Phospho-D-glyceroyl phosphate (R01512, EC 2.7.2.3). Catalysed by phosphoglycerate kinase: Aeqsu_1219.
Step 5: 3-Phospho-D-glyceroyl phosphate <=> D-Glyceraldehyde 3-phosphate. D-Glyceraldehyde 3-phosphate + Orthophosphate + NAD+ <=> 3-Phospho-D-glyceroyl phosphate + NADH + H+ (R01061, EC 1.2.1.12). Catalysed by glyceraldehyde 3-phosphate dehydrogenase (phosphorylating): Aeqsu_0458, Aeqsu_2368, Aeqsu_2542.
Step 6: D-Glyceraldehyde 3-phosphate <=> Glycerone phosphate (R01015, EC 5.3.1.1). Catalysed by triosephosphate isomerase (TIM): Aeqsu_0420.
Step 7: Glycerone phosphate + D-Glyceraldehyde 3-phosphate <=> D-Fructose 1,6-bisphosphate. D-Fructose 1,6-bisphosphate <=> Glycerone phosphate + D-Glyceraldehyde 3-phosphate (R01068, EC 4.1.2.13). Catalysed by fructose-bisphosphate aldolase, class II: Aeqsu_0528.
Step 8: D-Fructose 1,6-bisphosphate <=> D-Fructose 6-phosphate. D-Fructose 1,6-bisphosphate + H2O <=> D-Fructose 6-phosphate + Orthophosphate (R00762, EC 3.1.3.11). Catalysed by fructose-1,6-bisphosphatase I: Aeqsu_1159.

## Tryptophan biosynthesis, chorismate => tryptophan (module M00023, complete in this genome)
Step 1: Chorismate <=> Anthranilate. Chorismate + Ammonia <=> Anthranilate + Pyruvate + H2O (R00985, EC 4.1.3.27). Catalysed by anthranilate synthase component I: Aeqsu_0643; anthranilate synthase component II: Aeqsu_0644. Alternatively: Chorismate + L-Glutamine <=> Anthranilate + Pyruvate + L-Glutamate (R00986, EC 4.1.3.27). Catalysed by anthranilate synthase component I: Aeqsu_0643; anthranilate synthase component II: Aeqsu_0644.
Step 2: Anthranilate <=> N-(5-Phospho-D-ribosyl)anthranilate. N-(5-Phospho-D-ribosyl)anthranilate + Diphosphate <=> Anthranilate + 5-Phospho-alpha-D-ribose 1-diphosphate (R01073, EC 2.4.2.18). Catalysed by anthranilate phosphoribosyltransferase: Aeqsu_0645.
Step 3: N-(5-Phospho-D-ribosyl)anthranilate <=> 1-(2-Carboxyphenylamino)-1-deoxy-D-ribulose 5-phosphate (R03509, EC 5.3.1.24). Catalysed by phosphoribosylanthranilate isomerase: Aeqsu_0647.
Step 4: 1-(2-Carboxyphenylamino)-1-deoxy-D-ribulose 5-phosphate <=> Indoleglycerol phosphate. 1-(2-Carboxyphenylamino)-1-deoxy-D-ribulose 5-phosphate <=> Indoleglycerol phosphate + CO2 + H2O (R03508, EC 4.1.1.48). Catalysed by indole-3-glycerol phosphate synthase: Aeqsu_0646.
Step 5: Indoleglycerol phosphate <=> L-Tryptophan. L-Serine + Indoleglycerol phosphate <=> L-Tryptophan + D-Glyceraldehyde 3-phosphate + H2O (R02722, EC 4.2.1.20). Catalysed by tryptophan synthase alpha chain: Aeqsu_0649; tryptophan synthase beta chain: Aeqsu_0648.

## Lycopene biosynthesis, geranylgeranyl-PP => lycopene (module M00097, complete in this genome)
Step 1: Geranylgeranyl diphosphate <=> Prephytoene diphosphate. 2 Geranylgeranyl diphosphate <=> Diphosphate + Prephytoene diphosphate (R02065, EC 2.5.1.32). Catalysed by 15-cis-phytoene synthase: Aeqsu_0296.
Step 2: Prephytoene diphosphate <=> 15-cis-Phytoene. Prephytoene diphosphate <=> Diphosphate + 15-cis-Phytoene (R04218, EC 2.5.1.32). Catalysed by 15-cis-phytoene synthase: Aeqsu_0296.
Step 3: 15-cis-Phytoene <=> 15,9'-dicis-Phytofluene. Reaction R09653. No gene is listed for this step.
Step 4: 15,9'-dicis-Phytofluene <=> 9,15,9'-tricis-zeta-Carotene. Reaction R09654. No gene is listed for this step.
Step 5: 9,15,9'-tricis-zeta-Carotene <=> 9,9'-dicis-zeta-Carotene. Reaction R09655. No gene is listed for this step.
Step 6: 9,9'-dicis-zeta-Carotene <=> 7,9,9'-tricis-Neurosporene. Reaction R09656. No gene is listed for this step.
Step 7: 7,9,9'-tricis-Neurosporene <=> 7,9,7',9'-tetracis-Lycopene. Reaction R09658. No gene is listed for this step.
Step 8: 7,9,7',9'-tetracis-Lycopene <=> Lycopene. Reaction R07512. No gene is listed for this step.
Step 9: From the product of step 2: 15-cis-Phytoene <=> all-trans-Phytofluene. 15-cis-Phytoene + Acceptor <=> all-trans-Phytofluene + Reduced acceptor (R09692, EC 1.3.99.28, 1.3.99.29, 1.3.99.31). Catalysed by phytoene desaturase: Aeqsu_0295.
Step 10: all-trans-Phytofluene <=> all-trans-zeta-Carotene. all-trans-Phytofluene + Acceptor <=> all-trans-zeta-Carotene + Reduced acceptor (R04787, EC 1.3.99.28, 1.3.99.29, 1.3.99.31). Catalysed by phytoene desaturase: Aeqsu_0295.
Step 11: all-trans-zeta-Carotene <=> all-trans-Neurosporene. all-trans-zeta-Carotene + Reduced acceptor + Oxygen <=> all-trans-Neurosporene + 2 H2O + Acceptor (R04798, EC 1.3.99.26, 1.3.99.28, 1.3.99.31). Catalysed by phytoene desaturase: Aeqsu_0295.
Step 12: all-trans-Neurosporene <=> Lycopene. all-trans-Neurosporene + Reduced acceptor + Oxygen <=> Lycopene + Acceptor + 2 H2O (R04800, EC 1.3.99.26, 1.3.99.31). Catalysed by phytoene desaturase: Aeqsu_0295.

## Guanine ribonucleotide biosynthesis, IMP => GDP,GTP (module M00050, complete in this genome)
Step 1: IMP <=> Xanthosine 5'-phosphate. IMP + NAD+ + H2O <=> Xanthosine 5'-phosphate + NADH + H+ (R01130, EC 1.1.1.205). Catalysed by IMP dehydrogenase: Aeqsu_0309.
Step 2: Xanthosine 5'-phosphate <=> GMP. ATP + Xanthosine 5'-phosphate + Ammonia <=> AMP + Diphosphate + GMP (R01230, EC 6.3.5.2). Catalysed by GMP synthase (glutamine-hydrolysing): Aeqsu_0040. Alternatively: ATP + Xanthosine 5'-phosphate + L-Glutamine + H2O <=> AMP + Diphosphate + GMP + L-Glutamate (R01231, EC 6.3.5.2). Catalysed by GMP synthase (glutamine-hydrolysing): Aeqsu_0040.
Step 3: GMP <=> GDP. ATP + GMP <=> ADP + GDP (R00332, EC 2.7.4.8). Catalysed by guanylate kinase: Aeqsu_1563.
Step 4: GDP <=> GTP. ATP + GDP <=> ADP + GTP (R00330, EC 2.7.4.6). Catalysed by nucleoside-diphosphate kinase: Aeqsu_2495.

## Pyrimidine ribonucleotide biosynthesis, UMP => UDP/UTP,CDP/CTP (module M00052, complete in this genome)
Step 1: UMP <=> UDP. ATP + UMP <=> ADP + UDP (R00158, EC 2.7.4.22). Catalysed by uridylate kinase: Aeqsu_1456.
Step 2: UDP <=> UTP. ATP + UDP <=> ADP + UTP (R00156, EC 2.7.4.6). Catalysed by nucleoside-diphosphate kinase: Aeqsu_2495.
Step 3: UTP <=> CTP. ATP + UTP + Ammonia <=> ADP + Orthophosphate + CTP (R00571, EC 6.3.4.2). Catalysed by CTP synthase: Aeqsu_0046. Alternatively: ATP + UTP + L-Glutamine + H2O <=> ADP + Orthophosphate + CTP + L-Glutamate (R00573, EC 6.3.4.2). Catalysed by CTP synthase: Aeqsu_0046.
Step 4: CTP <=> CDP. ATP + CDP <=> ADP + CTP (R00570, EC 2.7.4.6). Catalysed by nucleoside-diphosphate kinase: Aeqsu_2495.

## Pentose phosphate pathway, non-oxidative phase, fructose-6P => ribose-5P (module M00007, complete in this genome)
Step 1: D-Fructose 6-phosphate + D-Glyceraldehyde 3-phosphate <=> D-Erythrose 4-phosphate + D-Xylulose 5-phosphate (R01067, EC 2.2.1.1). Catalysed by transketolase: Aeqsu_0286, Aeqsu_0287.
Step 2: D-Erythrose 4-phosphate + D-Fructose 6-phosphate <=> Sedoheptulose 7-phosphate + D-Glyceraldehyde 3-phosphate. Sedoheptulose 7-phosphate + D-Glyceraldehyde 3-phosphate <=> D-Erythrose 4-phosphate + D-Fructose 6-phosphate (R08575, EC 2.2.1.2). Catalysed by transaldolase: Aeqsu_2471.
Step 3: Sedoheptulose 7-phosphate + D-Glyceraldehyde 3-phosphate <=> D-Ribose 5-phosphate + D-Xylulose 5-phosphate (R01641, EC 2.2.1.1). Catalysed by transketolase: Aeqsu_0286, Aeqsu_0287.
Step 4: D-Xylulose 5-phosphate <=> D-Ribulose 5-phosphate. D-Ribulose 5-phosphate <=> D-Xylulose 5-phosphate (R01529, EC 5.1.3.1). Catalysed by ribulose-phosphate 3-epimerase: Aeqsu_0541.
Step 5: D-Ribulose 5-phosphate <=> D-Ribose 5-phosphate. D-Ribose 5-phosphate <=> D-Ribulose 5-phosphate (R01056, EC 5.3.1.6). Catalysed by ribose 5-phosphate isomerase B: Aeqsu_1240.

## Coenzyme A biosynthesis, pantothenate => CoA (module M00120, complete in this genome)
Step 1: Pantothenate <=> D-4'-Phosphopantothenate. ATP + Pantothenate <=> ADP + D-4'-Phosphopantothenate (R03018, EC 2.7.1.33). Catalysed by type III pantothenate kinase: Aeqsu_0656.
